One subsystem of 2702.459 (emmamglass/bacterialvaginosis_interactions), a genome-scale metabolic model of Gardnerella vaginalis: 12 reactions and 11 genes.
The model file names no subsystems; reactions are grouped by the subsystem or pathway that their identifiers have in BiGG, VMH, KEGG or MetaCyc, so a group may be only a fragment of its pathway.
The model names genes by KEGG entries, such as lxx:Lxx22580. These are probably homologs, not this organism's own genes.

reaction | equation | compartment | EC | gene rule | PMID
Nad(P)(+) Transhydrogenase (B-Specific) | NAD + NADPH <=> NADH + NADP | cytosol | 1.6.1.1, 1.6.1.2, 1.6.1.3 | lxx:Lxx22580 | -
Rxnbwi-19.X | ATP + NAD <=> NADP + ADP + H+ | cytosol | 2.7.1.23 | gvg:HMPREF0421_20594 | -
Nicotinamidase | Nicotinamide + H2O <=> NH3 + Niacin | cytosol | 3.5.1.19, 3.5.1.4 | tep:TepRe1_1603 | -
Nicotinate Phosphoribosyltransferase | PPi + Nicotinate ribonucleotide <=> Niacin + PRPP | cytosol | 2.4.2.11 | aaxa:NCTC10138_01451 or gva:HMPREF0424_0330 | -
NAD diphosphatase | H2O + NAD => AMP + 2 H+ + Nicotinamide ribonucleotide | cytosol | 3.6.1.22, 3.6.1.9 | poc:NCTC13071_01717 | -
Atp:Nicotinamide-Nucleotide Adenylyltransferase, Nucleus | Nicotinamide ribonucleotide + ATP <=> NAD + PPi | cytosol | 2.7.7.1, 2.7.7.18 | gva:HMPREF0424_1016 or mul:MUL_3692 | -
Nicotinamide-D-ribonucleotide amidohydrolase | H2O + Nicotinamide ribonucleotide <=> NH3 + Nicotinate ribonucleotide | cytosol | 3.5.1.42 | gvg:HMPREF0421_20869 | -
Atp:Nicotinamide-Nucleotide Adenylyltransferase, Nucleus | Nicotinate ribonucleotide + ATP => Deamido-NAD + PPi | cytosol | 2.7.7.1, 2.7.7.18 | gva:HMPREF0424_1016 or mul:MUL_3692 | -
Deamino-NAD+ nucleotidohydrolase | H2O + Deamido-NAD <=> AMP + 2 H+ + Nicotinate ribonucleotide | cytosol | 3.6.1.22, 3.6.1.9 | poc:NCTC13071_01717 | -
Nicotinate D-ribonucleotide phosphohydrolase | H2O + Nicotinate ribonucleotide => Nicotinate D-ribonucleoside + Phosphate | cytosol | 3.1.3.5 | bih:BIP78_1623 | -
Nad(+) Synthase (Glutamine-Hydrolysing) | H2O + ATP + L-Glutamine + Deamido-NAD => NAD + PPi + AMP + L-Glutamate + 2 H+ | cytosol | 6.3.5.1 | gva:HMPREF0424_0887 | -
Nicotinamide ribonucleotide phosphohydrolase | H2O + Nicotinamide ribonucleotide <=> N-Ribosylnicotinamide + Phosphate | cytosol | 3.1.3.5 | bih:BIP78_1623 | -

Genes: gva:HMPREF0424_1016, mul:MUL_3692, lxx:Lxx22580, gvg:HMPREF0421_20594, gvg:HMPREF0421_20869, bih:BIP78_1623, aaxa:NCTC10138_01451, gva:HMPREF0424_0330, tep:TepRe1_1603, poc:NCTC13071_01717, gva:HMPREF0424_0887

Subsystem: Nicotinate and nicotinamide metabolism